Starch and sucrose metabolism in an organism or community that the file does not name
Subsystem of ZS_bin_17_pep (JianfengLiu1/Biohydrogen_GEMs_iMeta), a genome-scale metabolic model of an organism or community that the file does not name. It holds 5 reactions and 4 genes.
The model file names no subsystems; reactions are grouped by the subsystem or pathway that their identifiers have in BiGG, VMH, KEGG or MetaCyc, so a group may be only a fragment of its pathway.

reaction | equation | compartment | EC | gene rule | PMID
Beta-glucosidase | Cellobiose + H2O ⇌ 2 D-Glucose | cytosol | 3.2.1.21, 3.2.1.74 | ZS_bin_17_GM000182 | -
RXN-12960 | ATP + Maltose ⇌ ADP + H+ + Alpha-maltose 1-phosphate | cytosol | - | ZS_bin_17_GM000403 | -
Maltosyltransferase  4 units specific | 2 Alpha-maltose 1-phosphate → Glycogen 4 units linear glucan + 2 Phosphate | cytosol | - | ZS_bin_17_GM001521 | -
Glycogen phosphorylase  4 units | Glycogen 4 units linear glucan + 4 Phosphate → 4 D-Glucose 1-phosphate | cytosol | - | - | -
Alpha glucosidase | H2O + Maltose → 2 D-Glucose | cytosol | 3.2.1.20 | ZS_bin_17_GM001273 | -

Genes: ZS_bin_17_GM000182, ZS_bin_17_GM000403, ZS_bin_17_GM001273, ZS_bin_17_GM001521